One subsystem of LPlantarum (Anna-cell/mimeco), a genome-scale metabolic model of an organism or community that the file does not name: 46 reactions and 14 genes.

- NAD + Ethanol <-> H+ + NADH + Acetaldehyde in the cytosol. Ethanol:NAD+ oxidoreductase (EC 1.1.1.1), encoded by WP_022638376.1.
- H2O + NAD + Acetaldehyde -> 2 H+ + NADH + Acetate in the cytosol. Acetaldehyde:NAD+ oxidoreductase (EC 1.2.1.3, 1.1.1.70), encoded by WP_003642338.1 or WP_022638376.1.
- H2O + NADP + Acetaldehyde -> 2 H+ + NADPH + Acetate in the cytosol. Acetaldehyde:NADP+ oxidoreductase (EC 1.2.1.4), encoded by WP_003642338.1.
- 2 H+ + NADH + beta-Alanine <-> H2O + NAD + 3-Aminopropanal in the cytosol. 3-aminopropanal:NAD+ oxidoreductase (EC 1.2.1.3, 1.1.1.70), encoded by WP_003642338.1 or WP_022638376.1.
- NAD + Glycerol <-> H+ + NADH + D-Glyceraldehyde in the cytosol. Glycerol:NAD+ oxidoreductase (EC 1.1.1.1), encoded by WP_003642161.1 or WP_003642162.1 or WP_003642522.1 or WP_003643430.1 or WP_003643521.1 or WP_013355859.1 or WP_013355876.1 or WP_022638376.1 or WP_022638522.1.
- NAD + Retinol <-> H+ + NADH + Retinal in the cytosol. Retinol:NAD+ oxidoreductase (EC 1.1.1.1), encoded by WP_003644332.1 or WP_013355178.1 or WP_022638376.1.
- H+ + NADH + Propanal <-> NAD + Optal in the cytosol. Propane-1,3-diol:NAD+ 1-oxidoreductase (EC 1.1.1.1), encoded by WP_003644879.1 or WP_022638376.1.
- NAD + 2-phenylethanol <-> H+ + NADH + alpha-Tolualdehyde in the cytosol. Phenylethylalcohol:NAD+ oxidoreductase (EC 1.1.1.1), encoded by WP_003642307.1 or WP_022638376.1.
- H2O + NAD + alpha-Tolualdehyde <-> H+ + NADH + PACT in the cytosol. Phenylacetaldehyde:NAD+ oxidoreductase (EC 1.2.1.39), encoded by WP_003642338.1.
- H2O + NADP + alpha-Tolualdehyde <-> H+ + NADPH + PACT in the cytosol. Aldehyde:NADP+ oxidoreductase (EC 1.2.1.5), encoded by WP_003642338.1.
- H2O + NAD + Protocatechuatealdehyde <-> 2 H+ + NADH + Homoprotocatechuate in the cytosol. 3,4-Dihydroxyphenylacetaldehyde:NAD+ oxidoreductase (EC 1.2.1.3, 1.1.1.70), encoded by WP_022638376.1.
- H2O + NADP + Protocatechuatealdehyde <-> 2 H+ + NADPH + Homoprotocatechuate in the cytosol. 3,4-Dihydroxyphenylacetaldehyde:NADP+ oxidoreductase (EC 1.2.1.5), encoded by WP_003642338.1.
- NAD + Tyrosol <-> H+ + NADH + 4-Hydroxyphenylacetaldehyde in the cytosol. 4-Hydroxyphenylethanol:NAD+ oxidoreductase (EC 1.1.1.1), encoded by WP_003642307.1 or WP_022638376.1.
- H2O + NAD + 4-Hydroxyphenylacetaldehyde <-> 2 H+ + NADH + 4-Hydroxyphenylacetate in the cytosol. 4-Hydroxyphenylacetaldehyde:NAD+ oxidoreductase (EC 1.2.1.29), no gene assigned.
- H2O + NADP + 4-Hydroxyphenylacetaldehyde <-> 2 H+ + NADPH + 4-Hydroxyphenylacetate in the cytosol. 4-Hydroxyphenylacetaldehyde:NADP+ oxidoreductase (EC 1.2.1.5), encoded by WP_003642338.1.
- NAD + 5beta-Cholestane-3alpha,7alpha,26-triol <-> H+ + NADH + 3alpha,7alpha-Dihydroxy-5beta-cholestan-26-al in the cytosol. rxn03282 (EC 1.1.1.1), encoded by WP_022638376.1.
- NAD + 3,4-Dihydroxyphenylethyleneglycol <-> H+ + NADH + 3,4-Dihydroxymandelaldehyde in the cytosol. 3,4-Dihydroxyphenylethyleneglycol:NAD+ oxidoreductase (EC 1.1.1.1), encoded by WP_022638376.1.
- H2O + NAD + 3,4-Dihydroxymandelaldehyde <-> 2 H+ + NADH + Dihydroxymandelic acid in the cytosol. 3,4-Dihydroxymandelaldehyde:NAD+ oxidoreductase (EC 1.2.1.3, 1.1.1.70), encoded by WP_003642338.1 or WP_022638376.1.
- H2O + NADP + 3,4-Dihydroxymandelaldehyde <-> 2 H+ + NADPH + Dihydroxymandelic acid in the cytosol. 3,4-Dihydroxymandelaldehyde:NADP+ oxidoreductase (EC 1.2.1.5), encoded by WP_003642338.1.
- H2O + NAD + 3-Methoxy-4-hydroxyphenylacetaldehyde <-> 2 H+ + NADH + Homovanillate in the cytosol. 3-Methoxy-4-hydroxyphenylacetaldehyde:NAD+ oxidoreductase (EC 1.2.1.5), encoded by WP_003642338.1.
- H2O + NADP + 3-Methoxy-4-hydroxyphenylacetaldehyde <-> 2 H+ + NADPH + Homovanillate in the cytosol. 3-Methoxy-4-hydroxyphenylacetaldehyde:NADP+ oxidoreductase (EC 1.2.1.5), encoded by WP_003642338.1.
- H2O + NAD + 3-Methoxy-4-hydroxyphenylglycolaldehyde <-> 2 H+ + NADH + Vanillylmandelic acid in the cytosol. 3-Methoxy-4-hydroxyphenylglycolaldehyde:NAD+ oxidoreductase (EC 1.2.1.3, 1.1.1.70), encoded by WP_003642338.1 or WP_022638376.1.
- H2O + NADP + 3-Methoxy-4-hydroxyphenylglycolaldehyde <-> 2 H+ + NADPH + Vanillylmandelic acid in the cytosol. 3-Methoxy-4-hydroxyphenylglycolaldehyde:NADP+ oxidoreductase (EC 1.2.1.5), encoded by WP_003642338.1.
- H2O + NAD + Methylimidazoleacetaldehyde <-> 2 H+ + NADH + Methylimidazoleacetate in the cytosol. 3-Methylimidazole acetaldehyde:NAD+ oxidoreductase (EC 1.2.1.5), encoded by WP_003642338.1.
- NAD + Isoamyl alcohol <-> H+ + NADH + 3-Methylbutanal in the cytosol. 3-Methylbutanol:NAD(P) oxidoreductase (EC 1.1.1.1), encoded by WP_022638376.1.
- NAD + 1-Naphthalenemethanol <-> H+ + NADH + 1-Naphthaldehyde in the cytosol. 1-hydroxymethylnaphthalene:NAD+ oxidoreductase (EC 1.1.1.1), encoded by WP_022638376.1.
- NAD + (2-Naphthyl)methanol <-> H+ + NADH + 2-Naphthaldehyde in the cytosol. (2-naphthyl)methanol:NAD+ oxidoreductase (EC 1.1.1.1), encoded by WP_022638376.1.
- NAD + Chloral hydrate -> 2 H+ + NADH + Trichloroacetate in the cytosol. Chloral:NAD(P)+ oxidoreductase (EC 1.2.1.5), encoded by WP_003642338.1.
- H+ + NADH + Chloral hydrate -> H2O + NAD + Trichloroethanol in the cytosol. Trichloroethanol:NAD+ oxidoreductase (EC 1.1.1.1), encoded by WP_022638376.1.
- H2O + NAD + Butanal -> 2 H+ + NADH + Butyrate in the cytosol. aldehyde dehydrogenase [NAD(P)+] (EC 1.2.1.5), encoded by WP_003642338.1.
- H2O + NADP + Indoleacetaldehyde <-> 2 H+ + NADPH + Indoleacetate in the cytosol. aldehyde dehydrogenase (indole-3-acetaldehyde, NADP), mitochondrial (EC 1.2.1.5), encoded by WP_003642338.1.
- H2O + NAD + Decanal <-> 2 H+ + NADH + Decanoate in the cytosol. aldehyde dehydrogenase [NAD(P)+] (EC 1.2.1.5), encoded by WP_003642338.1.
- H2O + NAD + Dodecanal <-> 2 H+ + NADH + ddca in the cytosol. aldehyde dehydrogenase [NAD(P)+] (EC 1.2.1.5), encoded by WP_003642338.1.
- H2O + NAD + tetradecanal <-> 2 H+ + NADH + Myristic acid in the cytosol. aldehyde dehydrogenase [NAD(P)+] (EC 1.2.1.5), encoded by WP_003642338.1.
- H2O + NAD + pentanal <-> 2 H+ + NADH + Valerate in the cytosol. aldehyde dehydrogenase [NAD(P)+] (EC 1.2.1.5), encoded by WP_003642338.1.
- H2O + NAD + hexanal <-> 2 H+ + NADH + Hexanoate in the cytosol. aldehyde dehydrogenase [NAD(P)+] (EC 1.2.1.5), encoded by WP_003642338.1.
- H2O + NAD + Heptanal <-> 2 H+ + NADH + HPA in the cytosol. aldehyde dehydrogenase [NAD(P)+] (EC 1.2.1.5), encoded by WP_003642338.1.
- H2O + NAD + nonanal <-> 2 H+ + NADH + Nonanoate in the cytosol. aldehyde dehydrogenase [NAD(P)+] (EC 1.2.1.5), encoded by WP_003642338.1.
- H+ + NADH + Aldophosphamide <-> NAD + Alcophosphamide in the cytosol. alcophosphamide:NAD+ oxidoreductase (EC 1.1.1.1), encoded by WP_022638376.1.
- H2O + NAD + Aldophosphamide <-> 2 H+ + NADH + Carboxyphosphamide in the cytosol. carboxyphosphamide:NAD+ oxidoreductase (EC 1.2.1.5), encoded by WP_003642338.1.
- H2O + NADP + Aldophosphamide <-> 2 H+ + NADPH + Carboxyphosphamide in the cytosol. carboxyphosphamide:NADP+ oxidoreductase (EC 1.2.1.5), encoded by WP_003642338.1.
- NAD + 2-Phenyl-1,3-propanediol monocarbamate <-> H+ + NADH + 3-Carbamoyl-2-phenylpropionaldehyde in the cytosol. 2-phenyl-1,3-propanediol monocarbamate:NAD+ oxidoreductase (EC 1.1.1.1), encoded by WP_022638376.1.
- H2O + NAD + 3-Carbamoyl-2-phenylpropionaldehyde <-> 2 H+ + NADH + 3-Carbamoyl-2-phenylpropionic acid in the cytosol. 3-carbamoyl-2-phenylpropionaldehyde:NAD+ oxidoreductase (EC 1.2.1.5), encoded by WP_003642338.1.
- NAD + 4-Hydroxy-5-phenyltetrahydro-1,3-oxazin-2-one <-> H+ + NADH + 5-Phenyl-1,3-oxazinane-2,4-dione in the cytosol. 4-hydroxy-5-phenyltetrahydro-1,3-oxazin-2-one:NAD+ oxidoreductase (EC 1.1.1.1), encoded by WP_022638376.1.
- NAD + trans-3-Chloro-2-propene-1-ol <-> H+ + NADH + 3-Chloroallyl aldehyde in the cytosol. trans-3-Chloro-2-propene-1-ol:NAD+ oxidoreductase (EC 1.1.1.1), encoded by WP_022638376.1.
- NAD + cis-3-Chloro-2-propene-1-ol <-> H+ + NADH + cis-3-Chloroallyl aldehyde in the cytosol. cis-3-Chloro-2-propene-1-ol:NAD+ oxidoreductase (EC 1.1.1.1), encoded by WP_022638376.1.

Subsystem: L-tryptophan degradation V (side chain pathway)